# De Novo Triacylglycerol Biosynthesis TG(i-20:0/i-14:0/17:0) (SMP0040423, PW041327)

Organism: Homo sapiens
Category: Metabolic

## Description
A triglyceride (TG, triacylglycerol, TAG, or triacylglyceride) is an ester derived from glycerol and three fatty acids. Triglycerides are the main constituents of body fat in humans and other animals, as well as vegetable fat. They are also present in the blood to enable the bidirectional transference of adipose fat and blood glucose from the liver, and are a major component of human skin oils. (Wikipedia) De novo biosynthesis of triglycerides is also known as the phosphatidic acid pathway, and it is mainly associated with the liver and adipose tissue. All membrane-localized enzymes are coloured dark green in the image. First, dihydroxyacetone phosphate (or glycerone phosphate) from glycolysis is used by the cytosolic enzyme glycerol-3-phosphate dehydrogenase [NAD(+)] to synthesize sn-glycerol 3-phosphate. Second, the mitochondrial outer membrane enzyme glycerol-3-phosphate acyltransferase esterifies an acyl-group to the sn-1 position of sn-glycerol 3-phosphate to form 1-acyl-sn-glycerol 3-phosphate (lysophosphatidic acid or LPA). The next three steps are localized to the endoplasmic reticulum membrane. The enzyme 1-acyl-sn-glycerol-3-phosphate acyltransferase converts LPA into phosphatidic acid (1,2-diacyl-sn-glycerol 3-phosphate) by esterifying an acyl-group to the sn-2 position of the glycerol backbone. Next, magnesium-dependent phosphatidate phosphatase catalyzes the conversion of phosphatidic acid into diacylglycerol. Last, the enzyme diacylglycerol O-acyltransferase synthesizes triacylglycerol from diacylglycerol and a fatty acyl-CoA.

## Reactions and transport
1. NADH + Dihydroxyacetone phosphate + Hydrogen Ion => NAD + Glycerol 3-phosphate; enzyme: Glycerol-3-phosphate dehydrogenase [NAD(+)], cytoplasmic (GPD1)
2. Isoeicosanoyl-CoA + Glycerol 3-phosphate => Coenzyme A + LPA(i-20:0/0:0); enzyme: Glycerol-3-phosphate acyltransferase 1, mitochondrial (GPAM)
3. LPA(i-20:0/0:0) + Isotetradecanoyl-CoA => Coenzyme A + PA(i-20:0/i-14:0); enzyme: 1-acyl-sn-glycerol-3-phosphate acyltransferase alpha (AGPAT1)
4. Water + PA(i-20:0/i-14:0) => Phosphate + DG(i-20:0/i-14:0/0:0); enzyme: Phosphatidate phosphatase LPIN1 (LPIN1)
5. Heptadecanoyl-CoA + DG(i-20:0/i-14:0/0:0) => Coenzyme A + TG(i-20:0/i-14:0/17:0); enzyme: Diacylglycerol O-acyltransferase 1 (DGAT1)

## Linked pathways
Glycolysis via Dihydroxyacetone phosphate

## Proteins
Glycerol-3-phosphate acyltransferase 1, mitochondrial (GPAM, Q9HCL2); Glycerol-3-phosphate dehydrogenase [NAD(+)], cytoplasmic (GPD1, P21695); 1-acyl-sn-glycerol-3-phosphate acyltransferase alpha (AGPAT1, Q99943); Diacylglycerol O-acyltransferase 1 (DGAT1, O75907); Phosphatidate phosphatase LPIN1 (LPIN1, Q14693)

## Metabolites
Coenzyme A; DG(i-20:0/i-14:0/0:0); Dihydroxyacetone phosphate; Glycerol 3-phosphate; Heptadecanoyl-CoA; Hydrogen Ion; Isoeicosanoyl-CoA; Isotetradecanoyl-CoA; LPA(i-20:0/0:0); NAD; NADH; PA(i-20:0/i-14:0); Phosphate; TG(i-20:0/i-14:0/17:0); Water

## References
PMID 18238778, PMID 21873652, PMID 16214399, PMID 8944226, PMID 24549054, PMID 7772607, PMID 14702039, PMID 17974005